A KEGG organism pathway
Organism: Sander lucioperca (pikeperch) (Eukaryotes > Animals > Fishes > other Teleostei)
Projected from a reference pathway through KEGG orthologs, so not all of it need apply to this organism.

Reaction sequence 1:
1) Oxaloacetate + Acetyl-CoA => Citrate. Citrate + CoA <=> Acetyl-CoA + H2O + Oxaloacetate (R00351, EC 2.3.3.1). Catalysed by citrate synthase: cs (116043513).
2) Citrate => Isocitrate. Citrate <=> cis-Aconitate + H2O (R01325, EC 4.2.1.3). Catalysed by aconitate hydratase: aco2 (116048741), aco1 (116060911), 116065200. Then: Isocitrate <=> cis-Aconitate + H2O (R01900, EC 4.2.1.3). Catalysed by aconitate hydratase: aco2, aco1, 116065200. Alternatively: Citrate <=> Isocitrate (R01324, EC 4.2.1.3). Catalysed by aconitate hydratase: aco2, aco1, 116065200.
3) Isocitrate => 2-Oxoglutarate. Isocitrate + NADP+ <=> Oxalosuccinate + NADPH + H+ (R01899, EC 1.1.1.42). Catalysed by isocitrate dehydrogenase: idh2 (116038731), idh1 (116050683), 116060461. Then: Oxalosuccinate <=> 2-Oxoglutarate + CO2 (R00268, EC 1.1.1.42). Catalysed by isocitrate dehydrogenase: idh2, idh1, 116060461. Alternatively: Isocitrate + NADP+ <=> 2-Oxoglutarate + CO2 + NADPH + H+ (R00267, EC 1.1.1.42). Catalysed by isocitrate dehydrogenase: idh2, idh1, 116060461. Alternatively: Isocitrate + NAD+ <=> 2-Oxoglutarate + CO2 + NADH + H+ (R00709, EC 1.1.1.41). Catalysed by isocitrate dehydrogenase (NAD+): idh3b (116034874), 116036668, idh3a (116038439), idh3g (116039181), 116059373.

Further reactions:
- 3-Methyl-2-oxobutanoic acid <=> L-Valine. L-Valine + 2-Oxoglutarate <=> 3-Methyl-2-oxobutanoic acid + L-Glutamate (R01214, EC 2.6.1.42). Catalysed by branched-chain amino acid aminotransferase: bcat1 (116054781), bcat2 (116063826).
- (S)-3-Methyl-2-oxopentanoic acid <=> L-Isoleucine. L-Isoleucine + 2-Oxoglutarate <=> (S)-3-Methyl-2-oxopentanoic acid + L-Glutamate (R02199, EC 2.6.1.42). Catalysed by branched-chain amino acid aminotransferase: bcat1, bcat2.
- L-Glutamate => N-Acetyl-L-glutamate. Acetyl-CoA + L-Glutamate <=> CoA + N-Acetyl-L-glutamate (R00259, EC 2.3.1.1). Catalysed by N-acetylglutamate synthase: nags (116045094).
- N-Acetylornithine => L-Ornithine. N-Acetylornithine + H2O <=> Acetate + L-Ornithine (R00669, EC 3.5.1.14). Catalysed by aminoacylase: 116041589.
- 2-Oxoglutarate <=> L-Glutamate. L-Alanine + 2-Oxoglutarate <=> Pyruvate + L-Glutamate (R00258, EC 2.6.1.2). Catalysed by alanine transaminase: si:ch211-217a12.1 (116037902), 116038089, 116038238, 116046021, gpt (116046218).
- Links 2-Oxoglutarate + L-Phenylalanine and L-Glutamate + Phenylpyruvate. L-Phenylalanine + 2-Oxoglutarate <=> Phenylpyruvate + L-Glutamate (R00694, EC 2.6.1.1). Catalysed by aspartate aminotransferase, cytoplasmic: 116049894, got1l1 (116053895), got1 (116053917); aspartate aminotransferase, mitochondrial: got2b (116060591).
- Links 2-Oxoglutarate + L-Tyrosine and L-Glutamate + 3-(4-Hydroxyphenyl)pyruvate. L-Tyrosine + 2-Oxoglutarate <=> 3-(4-Hydroxyphenyl)pyruvate + L-Glutamate (R00734, EC 2.6.1.1). Catalysed by aspartate aminotransferase, cytoplasmic: 116049894, got1l1, got1; aspartate aminotransferase, mitochondrial: got2b.
- 2-Oxoglutarate => Succinyl-CoA. 2-Oxoglutarate + CoA + NAD+ <=> Succinyl-CoA + CO2 + NADH + H+ (R08549, EC 1.2.1.105). Catalysed by 2-oxoglutarate dehydrogenase E1 component: ogdhb (116041777), ogdhl (116054464), ogdha (116056665); dihydrolipoyl dehydrogenase: dldh (116036328); 2-oxoglutarate dehydrogenase E2 component (dihydrolipoamide succinyltransferase): dlst (116035574), 116066177.
- 2-Oxoadipate => Glutaryl-CoA. 2-Oxoadipate + CoA + NAD+ <=> Glutaryl-CoA + CO2 + NADH + H+ (R01933, EC 1.2.1.-). Catalysed by dihydrolipoyl dehydrogenase: dldh; 2-oxoglutarate dehydrogenase E2 component (dihydrolipoamide succinyltransferase): dlst, 116066177; 2-oxoadipate dehydrogenase E1 component: dhtkd1 (116038313).
- 2-Oxoadipate <=> L-2-Aminoadipate. L-2-Aminoadipate + 2-Oxoglutarate <=> 2-Oxoadipate + L-Glutamate (R01939, EC 2.6.1.39). Catalysed by kynurenine/2-aminoadipate aminotransferase: aadat (116053376).
- Pyruvate => Acetyl-CoA. Pyruvate + CoA + NAD+ <=> Acetyl-CoA + CO2 + NADH + H+ (R00209, EC 1.2.1.104). Catalysed by pyruvate dehydrogenase E1 component subunit alpha: pdha1b (116040025), pdha1a (116064782); pyruvate dehydrogenase E1 component subunit beta: pdhb (116047792); dihydrolipoyl dehydrogenase: dldh; pyruvate dehydrogenase E2 component (dihydrolipoyllysine-residue acetyltransferase): dlat (116064946).
- 3-Methyl-2-oxobutanoic acid => 2-Methylpropanoyl-CoA. 3-Methyl-2-oxobutanoic acid + CoA + NAD+ <=> 2-Methylpropanoyl-CoA + CO2 + NADH + H+ (R01210, EC 1.2.1.25). Catalysed by 2-oxoisovalerate dehydrogenase E1 component subunit alpha: bckdha (116041144); 2-oxoisovalerate dehydrogenase E1 component subunit beta: bckdhb (116066610); dihydrolipoyl dehydrogenase: dldh; 2-oxoisovalerate dehydrogenase E2 component (dihydrolipoyl transacylase): dbt (116034470).
- 2-Oxobutanoate <=> (S)-2-Aminobutanoate. (S)-2-Aminobutanoate + 2-Oxoglutarate <=> 2-Oxobutanoate + L-Glutamate (R10991, EC 2.6.1.42). Catalysed by branched-chain amino acid aminotransferase: bcat1, bcat2.
- 2-Oxobutanoate <=> (S)-2-Aminobutanoate. L-Alanine + 2-Oxobutanoate <=> Pyruvate + (S)-2-Aminobutanoate (R10992, EC 2.6.1.44). Catalysed by alanine-glyoxylate transaminase / (R)-3-amino-2-methylpropionate-pyruvate transaminase: agxt2 (116062799).
- (S)-3-Methyl-2-oxopentanoic acid => (S)-2-Methylbutanoyl-CoA. (S)-3-Methyl-2-oxopentanoic acid + CoA + NAD+ <=> (S)-2-Methylbutanoyl-CoA + CO2 + NADH + H+ (R03171, EC 1.2.1.25). Catalysed by 2-oxoisovalerate dehydrogenase E1 component subunit alpha: bckdha; 2-oxoisovalerate dehydrogenase E1 component subunit beta: bckdhb; dihydrolipoyl dehydrogenase: dldh; 2-oxoisovalerate dehydrogenase E2 component (dihydrolipoyl transacylase): dbt.
- Oxaloacetate <=> L-Aspartate. L-Aspartate + 2-Oxoglutarate <=> Oxaloacetate + L-Glutamate (R00355, EC 2.6.1.1). Catalysed by aspartate aminotransferase, cytoplasmic: 116049894, got1l1, got1; aspartate aminotransferase, mitochondrial: got2b.
- 4-Methyl-2-oxopentanoate <=> L-Leucine. L-Leucine + 2-Oxoglutarate <=> 4-Methyl-2-oxopentanoate + L-Glutamate (R01090, EC 2.6.1.42). Catalysed by branched-chain amino acid aminotransferase: bcat1, bcat2.
- 4-Methyl-2-oxopentanoate => 3-Methylbutanoyl-CoA. 4-Methyl-2-oxopentanoate + CoA + NAD+ <=> 3-Methylbutanoyl-CoA + CO2 + NADH + H+ (R01651, EC 1.2.1.25). Catalysed by 2-oxoisovalerate dehydrogenase E1 component subunit alpha: bckdha; 2-oxoisovalerate dehydrogenase E1 component subunit beta: bckdhb; dihydrolipoyl dehydrogenase: dldh; 2-oxoisovalerate dehydrogenase E2 component (dihydrolipoyl transacylase): dbt.
- L-Alanine <=> Pyruvate. L-Alanine + Glyoxylate <=> Pyruvate + Glycine (R00369, EC 2.6.1.44). Catalysed by alanine-glyoxylate transaminase / (R)-3-amino-2-methylpropionate-pyruvate transaminase: agxt2; alanine-glyoxylate transaminase / serine-glyoxylate transaminase / serine-pyruvate transaminase: agxtb (116046104), agxta (116063288).
- Links 2-Oxo-5-methylthiopentanoic acid and Homomethionine. 2-Oxo-5-methylthiopentanoic acid + L-Amino acid <=> Homomethionine + 2-Oxo acid (R08622, EC 2.6.1.-). Catalysed by branched-chain amino acid aminotransferase: bcat1, bcat2.
- Links 2-Oxo-6-methylthiohexanoic acid and Dihomomethionine. 2-Oxo-6-methylthiohexanoic acid + L-Amino acid <=> Dihomomethionine + 2-Oxo acid (R08626, EC 2.6.1.-). Catalysed by branched-chain amino acid aminotransferase: bcat1, bcat2.

This pathway is 2-Oxocarboxylic acid metabolism - Sander lucioperca (pikeperch).
KEGG pathway sluc01210
Class: Pathway map

2-Oxocarboxylic acids, also called 2-oxo acids and alpha-keto acids, are the most elementary set of metabolites that includes pyruvate (2-oxopropanoate), 2-oxobutanoate, oxaloacetate (2-oxosuccinate) and 2-oxoglutarate. This diagram illustrates the architecture of chain extension and modification reaction modules for 2-oxocarboxylic acids. The chain extension module RM001 is a tricarboxylic pathway where acetyl-CoA derived carbon is used to extend the chain length by one. The chain modification modules RM002 (including RM032) and RM033, together with a reductive amination step (RC00006 or RC00036), generate basic and branched-chain amino acids, respectively. The modification module RM030 is used in the biosynthesis of glucosinolates, a class of plant secondary metabolites, for conversion to oxime followed by addition of thio-glucose moiety. Furthermore, the chain extension from 2-oxoadipate to 2-oxosuberate is followed by coenzyme B biosynthesis in methonogenic archaea.

Modules complete in this genome:
- Lysine degradation, lysine => saccharopine => acetoacetyl-CoA (M00032)
- Citrate cycle, first carbon oxidation, oxaloacetate => 2-oxoglutarate (M00010)
- Citrate cycle, second carbon oxidation, 2-oxoglutarate => oxaloacetate (M00011)
- Pyruvate oxidation, pyruvate => acetyl-CoA (M00307)

Related pathways:
- Citrate cycle (TCA cycle); Arginine biosynthesis; Alanine, aspartate and glutamate metabolism; Glycine, serine and threonine metabolism; Cysteine and methionine metabolism; Valine, leucine and isoleucine biosynthesis; Lysine degradation; Pyruvate metabolism; Propanoate metabolism
